Lactobacillus reuteri strain JCM 1081 (Tjmoutinho/Lactobacillus), a genome-scale metabolic model of Limosilactobacillus reuteri: subsystems with one or two reactions
The model file names no subsystems; reactions are grouped by the subsystem or pathway that their identifiers have in BiGG, VMH, KEGG or MetaCyc, so a group may be only a fragment of its pathway.

Sphingolipid metabolism
- H2O + LacCer <-> Galactose + Glucocerebroside in the cytosol. beta-D-Galactosyl-1,4-beta-D-glucosylceramide galactohydrolase (EC 3.2.1.23), encoded by 1598_._309_._peg_._1982.
- H2O + LacCer <-> beta D-Galactose + Glucocerebroside in the cytosol. beta-D-Galactosyl-1,4-beta-D-glucosylceramide galactohydrolase (EC 3.2.1.23), encoded by 1598_._309_._peg_._1982.

S-adenosyl-L-methionine cycle I
- S-Ribosylhomocysteine -> Homocysteine + 4-5-dihydroxy-2-3-pentanedione in the cytosol. S-ribosylhomocysteine lyase (EC 4.4.1.21), encoded by 1598_._309_._peg_._631.

Methane metabolism
- ATP + D-fructose-6-phosphate <-> ADP + H+ + D-fructose-1,6-bisphosphate in the cytosol. ATP:D-fructose-6-phosphate 1-phosphotransferase (EC 2.7.1.11), encoded by 1598_._309_._peg_._2141 or 1598_._309_._peg_._546 or 1598_._309_._peg_._736.
- D-fructose-1,6-bisphosphate <-> Glycerone-phosphate + Glyceraldehyde3-phosphate in the cytosol. D-fructose-1,6-bisphosphate D-glyceraldehyde-3-phosphate-lyase (glycerone-phosphate-forming) (EC 4.1.2.13), encoded by 1598_._309_._peg_._2257.

Citrate cycle (TCA cycle)
- ATP + CoA + Citrate <-> ADP + Phosphate + Acetyl-CoA + Oxaloacetate in the cytosol. acetyl-CoA:oxaloacetate C-acetyltransferase [(pro-S)-carboxymethyl-forming, ADP-phosphorylating] (EC 2.3.3.8), encoded by 1598_._309_._peg_._2045.
- L-Malate <-> H2O + Fumarate in the cytosol. (S)-malate hydro-lyase (fumarate-forming) (EC 4.2.1.2), encoded by 1598_._309_._peg_._578.

superpathway of (Kdo)2-lipid A biosynthesis
- D-Arabinose5-phosphate <-> D-Ribulose5-phosphate in the cytosol. D-arabinose-5-phosphate aldose-ketose-isomerase (EC 5.3.1.13), encoded by 1598_._309_._peg_._1597.

Ethylbenzene degradation
- H2O + 2-Hydroxy-6-oxo-octa-2,4-dienoate <-> H+ + Propionate + Oxopent-4-enoate in the cytosol. 2-Hydroxy-6-oxo-octa-2,4-dienoate acylhydrolase (EC 3.7.1.-), encoded by 1598_._309_._peg_._1466.

(aminomethyl)phosphonate degradation
- H2O + PPi -> 2 Phosphate + H+ in the cytosol. diphosphate phosphohydrolase (EC 3.6.1.1), encoded by 1598_._309_._peg_._860.

Phenylalanine, tyrosine and tryptophan biosynthesis
- Indoleglycerol phosphate <-> Glyceraldehyde3-phosphate + indol in the cytosol. (1S,2R)-1-C-(indol-3-yl)glycerol 3-phosphate D-glyceraldehyde-3-phosphate-lyase (EC 4.1.2.8, 4.2.1.20), encoded by 1598_._309_._peg_._1480.
- L-Serine + indol -> H2O + L-Tryptophan in the cytosol. L-serine hydro-lyase (adding indole; L-tryptophan-forming) (EC 4.2.1.122, 4.2.1.20), encoded by 1598_._309_._peg_._1480.

Phosphonate and phosphinate metabolism
- CTP + Ciliatine <-> PPi + H+ + CMPciliatine in the cytosol. CTP:ethanolamine-phosphate cytidylyltransferase (EC 2.7.7.14), encoded by 1598_._309_._peg_._506.

Ascorbate and aldarate metabolism
- D-Mucic acid -> H2O + 5-Dehydro-4-deoxy-D-glucarate in the cytosol. galactarate hydro-lyase (5-dehydro-4-deoxy-D-glucarate-forming) (EC 4.2.1.42), encoded by 1598_._309_._peg_._2355 or 1598_._309_._peg_._2361.
- Phosphate + H+ + GDP-L-galactose <-> GDP + L-Galactose 1-phosphate in the cytosol. rxn07493 (EC 2.7.7.-, 2.7.7.69), encoded by 1598_._309_._peg_._842.

Taurine and hypotaurine metabolism
- ATP + Acetate <-> ADP + Acetylphosphate in the cytosol. ATP:acetate phosphotransferase (EC 2.7.2.1, 2.7.2.15), encoded by 1598_._309_._peg_._1212 or 1598_._309_._peg_._1449.
- Phosphate + Acetyl-CoA <-> CoA + Acetylphosphate in the cytosol. acetyl-CoA:phosphate acetyltransferase (EC 2.3.1.8), encoded by 1598_._309_._peg_._2109.

2-deoxy-D-glucose 6-phosphate degradation
- NAD + 2-Deoxy-D-gluconate <-> NADH + H+ + 3-Dehydro-2-deoxy-D-gluconate in the cytosol. 2-deoxy-D-gluconate 3-dehydrogenase (EC 1.1.1.125), encoded by 1598_._309_._peg_._1596.

pyruvate fermentation to opines
- H2O + NAD + beta-Alanopine <-> NADH + Pyruvate + H+ + beta-Alanine in the cytosol. N-(D-1-carboxyethyl)-beta-alanine:NAD+ oxidoreductase (beta-alanine-forming) (EC 1.5.1.26), encoded by 1598_._309_._peg_._845.

L-proline biosynthesis II (from arginine)
- H2O + 2 H+ + Citrulline <-> CO2 + NH3 + Ornithine in the cytosol. L-Citrulline N5-carbamoyldihydrolase (EC 3.5.1.20), encoded by 1598_._309_._peg_._142.

Steroid biosynthesis
- S-Adenosyl-L-methionine + Cycloartenol <-> S-Adenosyl-homocysteine + H+ + 24-Methylenecycloartanol in the cytosol. rxn07312 (EC 2.1.1.41), encoded by 1598_._309_._peg_._844.
- S-Adenosyl-L-methionine + Zymosterol <-> S-Adenosyl-homocysteine + H+ + Fecosterol in the cytosol. S-Adenosyl-L-methionine:zymosterol C-methyltransferase (EC 2.1.1.41), encoded by 1598_._309_._peg_._844.

fructan biosynthesis
- 2 Sucrose <-> D-Glucose + 1F-beta-D-Fructosylsucrose in the cytosol. sucrose:sucrose 1'-beta-D-fructosyltransferase (EC 2.4.1.99), encoded by 1598_._309_._peg_._1332 or 1598_._309_._peg_._2307.

glycerol degradation I
- Glycerol [cytosol] <-> Glycerol [extracellular]. glycerol transport in/out via diffusion reversible, encoded by 1598_._309_._peg_._1430.

citrate lyase activation
- ATP + Dephospho-CoA <-> Adenine + 2'-(5''-triphosphoribosyl)-3'-dephospho-CoA in the cytosol. ATP:3'-dephospho-CoA 5-triphosphoribosyltransferase (EC 2.4.2.52, 2.7.8.25), encoded by 1598_._309_._peg_._1523.

Clavulanic acid biosynthesis
- L-Arginine + Glyceraldehyde3-phosphate <-> Phosphate + H+ + L-N2-(2-Carboxyethyl)arginine in the cytosol. rxn03762 (EC 2.5.1.66), encoded by 1598_._309_._peg_._1537 or 1598_._309_._peg_._2265.

Carbon fixation in photosynthetic organisms
- Sedoheptulose 1,7-bisphosphate <-> Glycerone-phosphate + D-Erythrose4-phosphate in the cytosol. Sedoheptulose 1,7-bisphosphate D-glyceraldehyde-3-phosphate-lyase (EC 4.1.2.-, 4.1.2.13), encoded by 1598_._309_._peg_._2257.
- Phosphate + D-fructose-6-phosphate -> H2O + Acetylphosphate + D-Erythrose4-phosphate in the cytosol. D-fructose-6-phosphate D-erythrose-4-phosphate-lyase (adding phosphate; acetyl-phosphate-forming) (EC 4.1.2.22), encoded by 1598_._309_._peg_._1877.

Aminobenzoate degradation
- H2O + Benzamide -> NH3 + Benzoate in the cytosol. Acylamide aminohydrolase (EC 3.5.1.4), encoded by 1598_._309_._peg_._2196.
- H2O + Dihydrophloroglucinol <-> H+ + 3-Hydroxy-5-oxohexanoate in the cytosol. rxn07622 (EC 3.7.1.-), encoded by 1598_._309_._peg_._1466.

acetyl-CoA fermentation to butanoate II
- NADP + 3-Hydroxybutanoyl-CoA <-> NADPH + 2 H+ + Acetoacetyl-CoA in the cytosol. (S)-3-Hydroxybutanoyl-CoA:NADP+ oxidoreductase (EC 1.1.1.157, 1.1.1.36), encoded by 1598_._309_._peg_._1014.

Synthesis and degradation of ketone bodies
- H2O + Acetyl-CoA + Acetoacetyl-CoA -> CoA + H+ + HMG-CoA in the cytosol. acetyl-CoA:acetoacetyl-CoA C-acetyltransferase (thioester-hydrolysing, carboxymethyl-forming) (EC 2.3.3.10, 4.1.3.5), encoded by 1598_._309_._peg_._94.

1,3-propanediol biosynthesis (engineered)
- D-Glucose [extracellular] + H+ [extracellular] <-> D-Glucose [cytosol] + H+ [cytosol]. D-glucose transport in via proton symport, encoded by 1598_._309_._peg_._2117.

Ether lipid metabolism
- CMP + 2 H+ + Plasmenylethanolamine <-> CDPethanolamine + 1-Alkenyl-2-acylglycerol in the cytosol. rxn07261 (EC 2.7.8.1), encoded by 1598_._309_._peg_._17.
- CDPethanolamine + 1-Alkyl-2-acylglycerol <-> CMP + 2 H+ + 1-Alkyl-2-acylglycerophosphoethanolamine in the cytosol. CDPethanolamine:1-alkyl-2-acylglycerol ethanolaminephosphotransferase (EC 2.7.8.1), encoded by 1598_._309_._peg_._17.

Cyanoamino acid metabolism
- Formamide <-> H2O + HCN in the cytosol. formamide hydro-lyase (cyanide-forming) (EC 2.7.1.59, 4.2.1.66, 5.1.3.8), encoded by 1598_._309_._peg_._1604 or 1598_._309_._peg_._1607.
- (Z)-Phenylacetaldehyde oxime <-> H2O + Benzyl cyanide in the cytosol. (Z)-phenylacetaldehyde-oxime hydro-lyase (EC 4.99.1.7), encoded by 1598_._309_._peg_._2168.

Lipoic acid metabolism
- ATP + Lipoate <-> PPi + Lipoyl-AMP in the cytosol. ATP:lipoate adenylyltransferase (EC 2.7.7.63), encoded by 1598_._309_._peg_._1884.

Tyrosine metabolism
- S-Adenosyl-L-methionine + Tyramine <-> S-Adenosyl-homocysteine + H+ + N-Methyltyramine in the cytosol. S-Adenosyl-L-methionine:tyramine N-methyltransferase (EC 2.1.1.27), encoded by 1598_._309_._peg_._1463.
- NAD + 3,4-Dihydroxyphenylethyleneglycol <-> NADH + H+ + 3,4-Dihydroxymandelaldehyde in the cytosol. 3,4-Dihydroxyphenylethyleneglycol:NAD+ oxidoreductase (EC 1.1.1.1), encoded by 1598_._309_._peg_._1288 or 1598_._309_._peg_._2313 or 1598_._309_._peg_._2382 or 1598_._309_._peg_._582.

succinoglycan biosynthesis
- UDP-galactose + Undecaprenylphosphate <-> UMP + alpha-D-Galactosyl-diphosphoundecaprenol in the cytosol. UDP galactose:undecaprenyl-phosphate galactose phosphotransferase (EC 2.7.8.6), encoded by 1598_._309_._peg_._1108 or 1598_._309_._peg_._2325.

DDT degradation
- H2O + 6-Oxo-2-hydroxy-7-(4'-chlorophenyl)-3,8,8-trichloroocta-2E,4E,7E- trienoate <-> H+ + 2-(4'-Chlorophenyl)-3,3-dichloropropenoate + 2-Hydroxy-3-chloropenta-2,4-dienoate in the cytosol. rxn06905 (EC 3.7.1.-), encoded by 1598_._309_._peg_._1466.

Chloroalkane and chloroalkene degradation
- NAD + trans-3-Chloro-2-propene-1-ol <-> NADH + H+ + 3-Chloroallyl aldehyde in the cytosol. trans-3-Chloro-2-propene-1-ol:NAD+ oxidoreductase (EC 1.1.1.1), encoded by 1598_._309_._peg_._1288 or 1598_._309_._peg_._2313 or 1598_._309_._peg_._2382 or 1598_._309_._peg_._582.
- NAD + cis-3-Chloro-2-propene-1-ol <-> NADH + H+ + cis-3-Chloroallyl aldehyde in the cytosol. cis-3-Chloro-2-propene-1-ol:NAD+ oxidoreductase (EC 1.1.1.1), encoded by 1598_._309_._peg_._1288 or 1598_._309_._peg_._2313 or 1598_._309_._peg_._2382 or 1598_._309_._peg_._582.

Flavone and flavonol biosynthesis
- S-Adenosyl-L-methionine + Apigenin <-> S-Adenosyl-homocysteine + H+ + Acacetin in the cytosol. S-Adenosyl-L-methionine:5,7,4'-trihydroxyflavone 4'-O-methyltransferase (EC 2.1.1.75), encoded by 1598_._309_._peg_._1041.

rubber biosynthesis
- Isopentenyldiphosphate + Farnesyldiphosphate -> PPi + H+ + trans,trans,cis-Geranylgeranyl diphosphate in the cytosol. Farnesyl diphosphate:Isopentenyl diphosphate farnesyl cistransferase (EC 2.5.1.-), encoded by 1598_._309_._peg_._106.

beta-Alanine metabolism
- beta-Alanyl-CoA <-> NH3 + Acrylyl-CoA in the cytosol. beta-alanyl-CoA ammonia-lyase (acryloyl-CoA-forming) (EC 4.3.1.6), encoded by 1598_._309_._peg_._144.

Nitrogen metabolism
- H2O + NADP + Nitrite <-> NADPH + H+ + Nitrate in the cytosol. nitrite:NADP+ oxidoreductase (EC 1.7.1.2, 1.7.1.3), encoded by 1598_._309_._peg_._938.

sophoraflavanone G biosynthesis
- DMAPP + Leachianone G <-> PPi + H+ + Sophoraflavanone G in the cytosol. dimethylallyl-diphosphate:leachianone-G 2''-dimethylallyltransferase (EC 2.5.1.71), encoded by 1598_._309_._peg_._473.

heterolactic fermentation
- NAD + 6-Phospho-D-gluconate <-> NADH + CO2 + D-Ribulose5-phosphate in the cytosol. rxn11040 (EC 1.1.1.343, 1.1.1.44), encoded by 1598_._309_._peg_._1416.

ATP biosynthesis
- ADP [cytosol] + Phosphate [cytosol] + 4 H+ [extracellular] <-> H2O [cytosol] + ATP [cytosol] + 3 H+ [cytosol]. F(1)-ATPase (EC 3.6.3.14, 7.1.2.2), encoded by 1598_._309_._peg_._1531 and 1598_._309_._peg_._1532 and 1598_._309_._peg_._1533 and 1598_._309_._peg_._1534.

adenosylcobalamin biosynthesis II (aerobic)
- S-Adenosyl-L-methionine + UroporphyrinogenIII <-> S-Adenosyl-homocysteine + H+ + Precorrin 1 in the cytosol. S-adenosyl-L-methionine:uroporphyrinogen-III C-methyltransferase (EC 2.1.1.107), encoded by 1598_._309_._peg_._1469.
- S-Adenosyl-L-methionine + Precorrin 1 <-> S-Adenosyl-homocysteine + Precorrin 2 in the cytosol. S-adenosyl-L-methionine:precorrin-1 C-methyltransferase (EC 2.1.1.107), encoded by 1598_._309_._peg_._1469.

D-Alanine metabolism
- L-Alanine <-> D-Alanine in the cytosol. alanine racemase (EC 5.1.1.1), encoded by 1598_._309_._peg_._2168 or 1598_._309_._peg_._1334.
- ATP + 2 D-Alanine -> ADP + Phosphate + H+ + Ala-Ala in the cytosol. D-AlanineD-Alanine ligase (ADP-forming) (EC 6.3.2.4), no gene assigned.

Dioxin degradation
- H2O + 2-Hydroxy-6-oxo-(2'-aminophenyl)-hexa-2,4-dienoate <-> H+ + Anthranilate + Oxopent-4-enoate in the cytosol. 2-Hydroxy-6-oxo-(2'-aminophenyl)-hexa-2,4-dienoate benzoylhydrolase (EC 3.7.1.-, 3.7.1.13), encoded by 1598_._309_._peg_._1466.

Lipopolysaccharide biosynthesis
- CTP + KDO -> PPi + H+ + CMP-KDO in the cytosol. CTP:3-deoxy-D-manno-octulosonate cytidylyltransferase (EC 2.7.7.38), encoded by 1598_._309_._peg_._107.

superpathway of methylglyoxal degradation
- D-Lactate + Ubiquinone-8 -> Pyruvate + Ubiquinol-8 in the cytosol. D-lactate dehydrogenase (EC 1.1.-.-, 1.1.2.4, 1.1.5.-), encoded by 1598_._309_._peg_._101 or 1598_._309_._peg_._1640 or 1598_._309_._peg_._1869 or 1598_._309_._peg_._963.

aerobic respiration I (cytochrome c)
- NADH + H+ + Ubiquinone-8 -> NAD + Ubiquinol-8 in the cytosol. dihydronicotinamide adenine dinucleotide-coenzyme Q reductase (EC 1.6.5.2, 1.6.5.3, 1.6.5.9), encoded by 1598_._309_._peg_._1263.

dibenzothiophene desulfurization
- H2O + 2'-Hydroxybiphenyl-2-sulfinate <-> Sulfite + 2-Biphenylol in the cytosol. 2'-hydroxybiphenyl-2-sulfinate sulfohydrolase (EC 3.13.1.3), encoded by 1598_._309_._peg_._926.

lactose degradation II
- H2O + 3-Ketolactose <-> beta-D-Glucose + 3-Keto-beta-D-galactose in the cytosol. 3-Ketolactose galactohydrolase (EC 3.2.1.23), encoded by 1598_._309_._peg_._1982.

Toluene degradation
- NAD + (Hydroxymethylphenyl)succinyl-CoA <-> NADH + H+ + Benzoylsuccinyl-CoA in the cytosol. (3S)-3-Hydroxyacyl-CoA:NAD+ oxidoreductase (EC 1.1.1.35), encoded by 1598_._309_._peg_._1014.

Carotenoid biosynthesis
- Violaxanthin <-> Neoxanthin in the cytosol. violaxanthin-neoxanthin isomerase (epoxide-opening) (EC 5.3.99.9), encoded by 1598_._309_._peg_._1064 or 1598_._309_._peg_._1322.
- 9'-cis-Neoxanthin <-> 9-cis-Violaxanthin in the cytosol. violaxanthin-neoxanthin isomerase (epoxide-opening) (EC 5.3.99.9), encoded by 1598_._309_._peg_._1064 or 1598_._309_._peg_._1322.

Metabolism of xenobiotics by cytochrome P450
- NADH + H+ + Chloral hydrate <-> H2O + NAD + Trichloroethanol in the cytosol. Trichloroethanol:NAD+ oxidoreductase (EC 1.1.1.1), encoded by 1598_._309_._peg_._1288 or 1598_._309_._peg_._2313 or 1598_._309_._peg_._2382 or 1598_._309_._peg_._582.

Glycosphingolipid biosynthesis - ganglio series
- CMP-N-acetylneuraminate + GM3 <-> CMP + H+ + GD3 in the cytosol. CMP-N-acetylneuraminate:alpha-N-acetylneuraminyl-2,3-beta-D-galactoside alpha-2,8-N-acetylneuraminyltransferase (EC 2.4.99.8), encoded by 1598_._309_._peg_._448.
- H2O + GM1 <-> Galactose + GM2 in the cytosol. D-Galactosyl-N-acetyl-D-galactosaminyl-(N-acetylneuraminyl)-D- galactosyl-D-glucosylceramide galactohydrolase (EC 3.2.1.23), encoded by 1598_._309_._peg_._1982.

L-methionine salvage from L-homocysteine
- Homocysteine + S-Methyl-L-methionine <-> 2 L-Methionine + H+ in the cytosol. S-methylmethionine homocysteine transmethylase (EC 2.1.1.10), encoded by 1598_._309_._peg_._2388.

Zeatin biosynthesis
- ATP + DMAPP <-> PPi + H+ + Isopentenyl-ATP in the cytosol. 2-Isopentenyl-diphosphate:ATP delta2-isopentenyltransferase (EC 2.5.1.-, 2.5.1.112), encoded by 1598_._309_._peg_._1760.
- ADP + DMAPP <-> PPi + H+ + Isopentenyl-ADP in the cytosol. 2-Isopentenyl-diphosphate:ADP delta2-isopentenyltransferase (EC 2.5.1.-, 2.5.1.112), encoded by 1598_._309_._peg_._1760.

L-lysine biosynthesis V
- NADPH + H+ + N2-Acetyl-L-aminoadipyl-delta-phosphate -> NADP + Phosphate + N2-Acetyl-L-aminoadipate semialdehyde in the cytosol. rxn04658 (EC 1.2.1.-), encoded by 1598_._309_._peg_._47.

Drug metabolism - other enzymes
- PRPP + 5-FU <-> PPi + 5-Fluorouridine monophosphate in the cytosol. 5-fluorouridine monophosphate:diphosphate phospho-alpha-D-ribosyl-transferase (EC 2.4.2.10), encoded by 1598_._309_._peg_._1059.
- H2O + H+ + 5'-Deoxy-5-fluorocytidine <-> NH3 + Doxifluridine in the cytosol. 5'-deoxy-5-fluorocytidine aminohydrolase (EC 3.5.4.5), encoded by 1598_._309_._peg_._451.

Styrene degradation
- H2O + Acrylamide -> NH3 + Acrylate in the cytosol. AMID5 (EC 3.5.1.4), encoded by 1598_._309_._peg_._2196.

C5-Branched dibasic acid metabolism
- CO2 + 2-Oxobutyrate <-> H+ + Methyloxaloacetate in the cytosol. methyloxaloacetate carboxy-lyase (2-oxobutanoate-forming) (EC 4.1.1.3), encoded by 1598_._309_._peg_._1355.

sedoheptulose bisphosphate bypass
- ATP + Sedoheptulose7-phosphate <-> ADP + H+ + Sedoheptulose 1,7-bisphosphate in the cytosol. ATP:Sedoheptulose 7-phosphate 1-phosphotransferase (EC 2.7.1.11), encoded by 1598_._309_._peg_._2141 or 1598_._309_._peg_._546 or 1598_._309_._peg_._736.

pentose phosphate pathway (oxidative branch) I
- NADP + D-glucose-6-phosphate <-> NADPH + H+ + 6-phospho-D-glucono-1-5-lactone in the cytosol. D-glucose-6-phosphate:NADP+ 1-oxidoreductase (EC 1.1.1.363, 1.1.1.49), encoded by 1598_._309_._peg_._1417.

2'-deoxymugineic acid phytosiderophore biosynthesis
- 3 S-Adenosyl-L-methionine <-> 4 H+ + 3 5-Methylthioadenosine + Nicotianamine in the cytosol. S-adenosyl-L-methionine:S-adenosyl-L-methionine 3-amino-3-carboxypropyltransferase (EC 2.5.1.43), encoded by 1598_._309_._peg_._322.

superpathway of pentose and pentitol degradation
- D-Arabinonate <-> H2O + 2-Dehydro-3-deoxy-D-xylonate in the cytosol. D-Arabinonate hydro-lyase (EC 4.2.1.5), encoded by 1598_._309_._peg_._606.

poly(ribitol phosphate) wall teichoic acid biosynthesis I (B. subtilis)
- UDP-N-acetyl-D-mannosamine + Undecaprenyl diphospho N-acetyl-glucosamine -> UDP + N-Acetyl-beta-D-mannosaminyl-1,4-N-acetyl-D- glucosaminyldiphosphoundecaprenol in the cytosol. UDP-N-acetyl-D-mannosamine:N-acetyl-beta-D-glucosaminyldiphosphoundecaprenol beta-1,4-N-acetylmannosaminyltransferase (EC 2.4.1.187), no gene assigned.

L-isoleucine degradation I
- NAD + CoA + 3MOP -> NADH + CO2 + 2-Methylbutyryl-CoA in the cytosol. (S)-3-methyl-2-oxopentanoate:NAD+ 2-oxidoreductase (CoA-methylbutanoylating) (EC 1.2.1.-, 1.2.1.25), no gene assigned.

enterobacterial common antigen biosynthesis
- UDP-N-acetylglucosamine + Undecaprenylphosphate -> UMP + Undecaprenyl diphospho N-acetyl-glucosamine in the cytosol. UDP-N-acetyl-D-glucosamine:undecaprenyl-phosphate N-acetyl-D-glucosamine phosphotransferase (EC 2.7.8.33), no gene assigned.